Megasphaera genomosp type 2 (ModelSEED/AGORA2_models): Glycolysis / Gluconeogenesis
Organism: an organism or community that the file does not name
17 reactions and 21 genes.
The model file names no subsystems; reactions are grouped by the subsystem or pathway that their identifiers have in BiGG, VMH, KEGG or MetaCyc, so a group may be only a fragment of its pathway.

reaction | equation | compartment | EC | gene rule | PMID
ENO: Enolase | D-Glycerate 2-phosphate <=> H2O + Phosphoenolpyruvate | cytoplasm | 4.2.1.11 | CAL30_RS05870 | -
PYK: Pyruvate Kinase | ADP + H+ + Phosphoenolpyruvate => ATP + Pyruvate | cytoplasm | 2.7.1.40 | CAL30_RS03520 | -
LDH_L: L-Lactate Dehydrogenase | L-lactate + NAD+ <=> H+ + NADH + Pyruvate | cytoplasm | 1.1.1.27 | CAL30_RS01705 or CAL30_RS06265 or CAL30_RS01265 or CAL30_RS00835 | -
PPS: phosphoenolpyruvate synthase | ATP + H2O + Pyruvate => AMP + 2 H+ + Phosphoenolpyruvate + phosphate | cytoplasm | 2.7.9.2 | CAL30_RS05245 or CAL30_RS03930 | -
r0122: GTP:Pyruvate O2-Phosphotransferase | GDP + H+ + Phosphoenolpyruvate => GTP + Pyruvate | cytoplasm | 2.7.1.40 | CAL30_RS03520 | -
r0413: DATP:Pyruvate O2-Phosphotransferase | dGDP + H+ + Phosphoenolpyruvate => dGTP + Pyruvate | cytoplasm | 2.7.1.40 | CAL30_RS03520 | -
GCCc: glycine-cleavage complex | Dihydrolipolprotein + NAD+ => H+ + Lipoylprotein + NADH | cytoplasm | 1.8.1.4 | CAL30_RS01635 | -
PDHc: pyruvate dehydrogenase (dihydrolipoamide dehydrogenase) | dihydrolipoamide + NAD+ => H+ + lipoamide + NADH | cytoplasm | 1.8.1.4 | CAL30_RS01635 | -
PGI: Glucose-6-Phosphate Isomerase | D-Glucose 6-phosphate <=> D-Fructose 6-phosphate | cytoplasm | 5.3.1.9 | - | -
PFK: Phosphofructokinase | ATP + D-Fructose 6-phosphate => ADP + D-Fructose 1,6-bisphosphate + H+ | cytoplasm | 2.7.1.11 | CAL30_RS00530 | -
FBA: Fructose-Bisphosphate Aldolase | D-Fructose 1,6-bisphosphate <=> Dihydroxyacetone phosphate + Glyceraldehyde 3-phosphate | cytoplasm | 4.1.2.13 | CAL30_RS01970 | -
TPI: Triose-Phosphate Isomerase | Dihydroxyacetone phosphate <=> Glyceraldehyde 3-phosphate | cytoplasm | 5.3.1.1 | CAL30_RS00925 | -
GAPD: Glyceraldehyde-3-Phosphate Dehydrogenase | Glyceraldehyde 3-phosphate + NAD+ + phosphate <=> 3-Phospho-D-glyceroyl phosphate + H+ + NADH | cytoplasm | 1.2.1.12, 1.2.1.59 | CAL30_RS05145 or CAL30_RS00945 or CAL30_RS00935 | -
PGK: Phosphoglycerate Kinase | 3-Phospho-D-glycerate + ATP <=> 3-Phospho-D-glyceroyl phosphate + ADP | cytoplasm | 2.7.2.3 | CAL30_RS00930 | -
FBP: Fructose-Bisphosphatase | D-Fructose 1,6-bisphosphate + H2O => D-Fructose 6-phosphate + phosphate | cytoplasm | 3.1.3.11 | CAL30_RS02705 or CAL30_RS05745 | -
PGM: Phosphoglycerate Mutase | D-Glycerate 2-phosphate <=> 3-Phospho-D-glycerate | cytoplasm | 5.4.2.1, 5.4.2.11, 5.4.2.12 | CAL30_RS02715 or CAL30_RS05140 | -
r0392: D-Glyceraldehyde:NAD+ Oxidoreductase Ec:1.2.1.3 | D-Glyceraldehyde + H2O + NAD+ <=> D-glycerate + 2 H+ + NADH | cytoplasm | 1.2.1.3 | CAL30_RS02800 | -